Galactose metabolism in Enterococcus faecalis T6
Subsystem of AGORA2 Enterococcus faecalis T6, a genome-scale metabolic model of Enterococcus faecalis T6, version 2.01. It holds 8 reactions and 13 genes.

1. galactose-6-phosphate isomerase (GAL6PI), EC 5.3.1.26
   6-Phospho-D-galactose ⇌ D-Tagatose 6-phosphate  (cytosol)
   Genes: WMM_RS12295 or WMM_RS12290

2. b-galactosidase (LACZ), EC 3.2.1.23
   H2O + Lactose → D-Galactose + D-glucose  (cytosol)
   Genes: WMM_RS12090

3. Galactokinase (GALK), EC 2.7.1.6
   ATP + D-Galactose → ADP + D-galactopyranose 1-phosphate + H+  (cytosol)
   Genes: WMM_RS08865

4. Galactose-1-Phosphate Uridylyltransferase (GALT), EC 2.7.7.10, 2.7.7.64
   D-galactopyranose 1-phosphate + H+ + UTP ⇌ Diphosphate + UDP-D-galactose(2-)  (cytosol)
   Genes: WMM_RS08875 or WMM_RS15460

5. UDPglucose 4-Epimerase (UDPG4E), EC 5.1.3.2
   UDPglucose ⇌ UDP-D-galactose(2-)  (cytosol)
   Genes: WMM_RS13035 or WMM_RS08870 or WMM_RS06735 or WMM_RS15465

6. UDPglucose-Hexose-1-Phosphate Uridylyltransferase (UGLT), EC 2.7.7.12
   D-galactopyranose 1-phosphate + UDPglucose ⇌ D-Glucose 1-phosphate + UDP-D-galactose(2-)  (cytosol)

7. UTP-Glucose-1-Phosphate Uridylyltransferase (GALU), EC 2.7.7.9
   D-Glucose 1-phosphate + H+ + UTP ⇌ Diphosphate + UDPglucose  (cytosol)
   Genes: WMM_RS11820

8. Tagatose-bisphosphate aldolase (TGBPA), EC 4.1.2.40
   D-Tagatose 1,6-biphosphate ⇌ Dihydroxyacetone phosphate + Glyceraldehyde 3-phosphate  (cytosol)
   Genes: WMM_RS12100 or WMM_RS07000

Genes: WMM_RS12295, WMM_RS12290, WMM_RS08865, WMM_RS08875, WMM_RS15460, WMM_RS11820, WMM_RS12090, WMM_RS12100, WMM_RS07000, WMM_RS13035, WMM_RS08870, WMM_RS06735, WMM_RS15465